KBase model GCF_000341345.1: Exchange and demand reactions
Organism: Corynebacterium halotolerans YIM 70093 = DSM 44683
90 reactions.

Boundary reactions, extracellular space, leaves the system: Gly-Gln; Amylotriose; BET; Gly-Cys; D-Mannitol; L-methionine R-oxide; Gly-Met; Maltohexaose; gly-asp-L; Vitamin B12; N-Acetyl-D-glucosamine; Fumarate; Gly-Phe; Ornithine; Thyminose; Thiamin; D-Methionine; Sorbitol; Hg2+; Sucrose; Maltose; Ala-His; Uracil; Ursin; Cys-Gly; L-Glutamine; L-Valine; Ala-Gln; Cd2+; BIOT; Cbl; L-alanylglycine; Ala-Leu; L-Methionine S-oxide; L-Glutamate; GLUM; Pb; L-Methionine; Arsenate; CO2; Succinate; Vitamin B12r; L-Arginine; Gly-Tyr; ala-L-asp-L; Gly-Leu; ala-L-glu-L; gly-glu-L; met-L-ala-L; Malonate; L-Tyrosine; L-Tryptophan; L-Leucine; 4-Hydroxy-benzylalcohol; D-Ribose; Arsenite; gly-pro-L; TRHL; L-Proline; Salicin; L-Isoleucine; Dulcose; D-Mannose; L-Phenylalanine; L-Lactate; HYXN; Choline; Urea; ala-L-Thr-L; gly-asn-L; D-Fructose.
Boundary reactions, extracellular space, both ways: Ca2+; O2; H+; Sulfate; Cl-; Mn2+; fe3; K+; Co2+; Phosphate; Cu2+; Zn2+; Mg; D-Glucose; NH3; Na+; H2O.
Boundary reactions, cytosol, leaves the system: Biomass; glycogen(n-1).